2-Oxocarboxylic acid metabolism - Nocardioides marmotae
KEGG pathway nmar01210
Organism: Nocardioides marmotae (Prokaryotes > Bacteria > Actinomycetota > Nocardioides)
The steps and any description are KEGG's general ones. This genome's genes are matched to them by orthology.
Only part of this genome's gene assignments is listed here.
Class: Pathway map

2-Oxocarboxylic acids, also called 2-oxo acids and alpha-keto acids, are the most elementary set of metabolites that includes pyruvate (2-oxopropanoate), 2-oxobutanoate, oxaloacetate (2-oxosuccinate) and 2-oxoglutarate. This diagram illustrates the architecture of chain extension and modification reaction modules for 2-oxocarboxylic acids. The chain extension module RM001 is a tricarboxylic pathway where acetyl-CoA derived carbon is used to extend the chain length by one. The chain modification modules RM002 (including RM032) and RM033, together with a reductive amination step (RC00006 or RC00036), generate basic and branched-chain amino acids, respectively. The modification module RM030 is used in the biosynthesis of glucosinolates, a class of plant secondary metabolites, for conversion to oxime followed by addition of thio-glucose moiety. Furthermore, the chain extension from 2-oxoadipate to 2-oxosuberate is followed by coenzyme B biosynthesis in methonogenic archaea.

## Valine/isoleucine biosynthesis, pyruvate => valine / 2-oxobutanoate => isoleucine (module M00019, complete in this genome)
(1) Pyruvate => (S)-2-Acetolactate. (S)-2-Acetolactate + CO2 <=> 2 Pyruvate (R00226, EC 2.2.1.6). Catalysed by acetolactate synthase I/II/III large subunit: HPC71_06700; acetolactate synthase I/III small subunit: ilvN (HPC71_06705).
(2) (S)-2-Acetolactate <=> 3-Hydroxy-3-methyl-2-oxobutanoic acid (R05071, EC 1.1.1.86). Catalysed by ketol-acid reductoisomerase: ilvC (HPC71_06710).
(3) 3-Hydroxy-3-methyl-2-oxobutanoic acid => (R)-2,3-Dihydroxy-3-methylbutanoate. (R)-2,3-Dihydroxy-3-methylbutanoate + NADP+ <=> 3-Hydroxy-3-methyl-2-oxobutanoic acid + NADPH + H+ (R04440, EC 1.1.1.86). Catalysed by ketol-acid reductoisomerase: ilvC.
  Alternative to steps 2-3: (S)-2-Acetolactate => (R)-2,3-Dihydroxy-3-methylbutanoate. (R)-2,3-Dihydroxy-3-methylbutanoate + NADP+ <=> (S)-2-Acetolactate + NADPH + H+ (R04439, EC 1.1.1.86). Catalysed by ketol-acid reductoisomerase: ilvC.
(4) (R)-2,3-Dihydroxy-3-methylbutanoate => 3-Methyl-2-oxobutanoic acid. (R)-2,3-Dihydroxy-3-methylbutanoate <=> 3-Methyl-2-oxobutanoic acid + H2O (R04441, EC 4.2.1.9). Catalysed by dihydroxy-acid dehydratase: HPC71_11280.
(5) 3-Methyl-2-oxobutanoic acid <=> L-Valine. Reaction R01214.
(6) New starting compound: 2-Oxobutanoate => (S)-2-Aceto-2-hydroxybutanoate. Pyruvate + 2-Oxobutanoate <=> (S)-2-Aceto-2-hydroxybutanoate + CO2 (R08648, EC 2.2.1.6). Catalysed by acetolactate synthase I/II/III large subunit: HPC71_06700; acetolactate synthase I/III small subunit: ilvN.
(7) (S)-2-Aceto-2-hydroxybutanoate <=> (R)-3-Hydroxy-3-methyl-2-oxopentanoate (R05069, EC 1.1.1.86). Catalysed by ketol-acid reductoisomerase: ilvC.
(8) (R)-3-Hydroxy-3-methyl-2-oxopentanoate => (R)-2,3-Dihydroxy-3-methylpentanoate. (R)-2,3-Dihydroxy-3-methylpentanoate + NADP+ <=> (R)-3-Hydroxy-3-methyl-2-oxopentanoate + NADPH + H+ (R05068, EC 1.1.1.86). Catalysed by ketol-acid reductoisomerase: ilvC.
(9) (R)-2,3-Dihydroxy-3-methylpentanoate => (S)-3-Methyl-2-oxopentanoic acid. (R)-2,3-Dihydroxy-3-methylpentanoate <=> (S)-3-Methyl-2-oxopentanoic acid + H2O (R05070, EC 4.2.1.9). Catalysed by dihydroxy-acid dehydratase: HPC71_11280.
(10) (S)-3-Methyl-2-oxopentanoic acid <=> L-Isoleucine. Reaction R02199.

## Citrate cycle, first carbon oxidation, oxaloacetate => 2-oxoglutarate (module M00010, complete in this genome)
(1) Oxaloacetate + Acetyl-CoA => Citrate. Citrate + CoA <=> Acetyl-CoA + H2O + Oxaloacetate (R00351, EC 2.3.3.1). Catalysed by citrate synthase: HPC71_03060, HPC71_17255, HPC71_18815.
(2) Citrate => Isocitrate. Citrate <=> cis-Aconitate + H2O (R01325, EC 4.2.1.3). Catalysed by aconitate hydratase: HPC71_08895. Then: Isocitrate <=> cis-Aconitate + H2O (R01900, EC 4.2.1.3). Catalysed by aconitate hydratase: HPC71_08895. Alternatively: Citrate <=> Isocitrate (R01324, EC 4.2.1.3). Catalysed by aconitate hydratase: HPC71_08895.
(3) Isocitrate => 2-Oxoglutarate. Isocitrate + NADP+ <=> Oxalosuccinate + NADPH + H+ (R01899, EC 1.1.1.42). Catalysed by isocitrate dehydrogenase: HPC71_16855. Then: Oxalosuccinate <=> 2-Oxoglutarate + CO2 (R00268, EC 1.1.1.42). Catalysed by isocitrate dehydrogenase: HPC71_16855. Alternatively: Isocitrate + NADP+ <=> 2-Oxoglutarate + CO2 + NADPH + H+ (R00267, EC 1.1.1.42). Catalysed by isocitrate dehydrogenase: HPC71_16855.

## Ornithine biosynthesis, glutamate => ornithine (module M00028, complete in this genome)
(1) L-Glutamate => N-Acetyl-L-glutamate. Acetyl-CoA + L-Glutamate <=> CoA + N-Acetyl-L-glutamate (R00259, EC 2.3.1.1). Catalysed by glutamate N-acetyltransferase / amino-acid N-acetyltransferase: argJ (HPC71_11820); N-acetylglutamate synthase: HPC71_05165.
(2) N-Acetyl-L-glutamate => N-Acetyl-L-glutamate 5-phosphate. ATP + N-Acetyl-L-glutamate <=> ADP + N-Acetyl-L-glutamate 5-phosphate (R02649, EC 2.7.2.8). Catalysed by acetylglutamate kinase: argB (HPC71_11815).
(3) N-Acetyl-L-glutamate 5-phosphate => N-Acetyl-L-glutamate 5-semialdehyde. Reaction R03443.
(4) N-Acetyl-L-glutamate 5-semialdehyde => N-Acetylornithine. N-Acetylornithine + 2-Oxoglutarate <=> N-Acetyl-L-glutamate 5-semialdehyde + L-Glutamate (R02283, EC 2.6.1.11). Catalysed by acetylornithine/N-succinyldiaminopimelate aminotransferase: HPC71_11810.
(5) N-Acetylornithine => L-Ornithine. N-Acetylornithine + L-Glutamate <=> L-Ornithine + N-Acetyl-L-glutamate (R02282, EC 2.3.1.35). Catalysed by glutamate N-acetyltransferase / amino-acid N-acetyltransferase: argJ.

## Leucine biosynthesis, 2-oxoisovalerate => 2-oxoisocaproate (module M00432, complete in this genome)
(1) 3-Methyl-2-oxobutanoic acid + Acetyl-CoA => alpha-Isopropylmalate. Reaction R01213.
(2) alpha-Isopropylmalate => (2R,3S)-3-Isopropylmalate. alpha-Isopropylmalate <=> 2-Isopropylmaleate + H2O (R03968, EC 4.2.1.33). Catalysed by 3-isopropylmalate/(R)-2-methylmalate dehydratase large subunit: leuC (HPC71_06935); 3-isopropylmalate/(R)-2-methylmalate dehydratase small subunit: leuD (HPC71_06940). Then: (2R,3S)-3-Isopropylmalate <=> 2-Isopropylmaleate + H2O (R04001, EC 4.2.1.33). Catalysed by 3-isopropylmalate/(R)-2-methylmalate dehydratase large subunit: leuC; 3-isopropylmalate/(R)-2-methylmalate dehydratase small subunit: leuD.
(3) (2R,3S)-3-Isopropylmalate => 4-Methyl-2-oxopentanoate. Reaction R04426 then R01652.

## Further reactions
  (R)-2-Methylmalate => 2-Methylmaleate. (R)-2-Methylmalate <=> 2-Methylmaleate + H2O (R03896, EC 4.2.1.35). Catalysed by 3-isopropylmalate/(R)-2-methylmalate dehydratase large subunit: leuC; 3-isopropylmalate/(R)-2-methylmalate dehydratase small subunit: leuD.
  2-Methylmaleate => D-erythro-3-Methylmalate. 2-Methylmaleate + H2O <=> D-erythro-3-Methylmalate (R03898, EC 4.2.1.35). Catalysed by 3-isopropylmalate/(R)-2-methylmalate dehydratase large subunit: leuC; 3-isopropylmalate/(R)-2-methylmalate dehydratase small subunit: leuD.
  L-Aspartate => 4-Phospho-L-aspartate. ATP + L-Aspartate <=> ADP + 4-Phospho-L-aspartate (R00480, EC 2.7.2.4). Catalysed by aspartate kinase: HPC71_00925.
  4-Phospho-L-aspartate => L-Aspartate 4-semialdehyde. L-Aspartate 4-semialdehyde + Orthophosphate + NADP+ <=> 4-Phospho-L-aspartate + NADPH + H+ (R02291, EC 1.2.1.11). Catalysed by aspartate-semialdehyde dehydrogenase: HPC71_00930.
  2-Oxoglutarate => Succinyl-CoA. 2 Reduced ferredoxin + Succinyl-CoA + CO2 + 2 H+ <=> 2 Oxidized ferredoxin + 2-Oxoglutarate + CoA (R01197, EC 1.2.7.11, 1.2.7.3). Catalysed by 2-oxoglutarate/2-oxoacid ferredoxin oxidoreductase subunit alpha: HPC71_02245; 2-oxoglutarate/2-oxoacid ferredoxin oxidoreductase subunit beta: HPC71_02240.
  2-Oxoglutarate => Succinyl-CoA. 2-Oxoglutarate + CoA + NAD+ <=> Succinyl-CoA + CO2 + NADH + H+ (R08549, EC 1.2.1.105). Catalysed by dihydrolipoyl dehydrogenase: lpdA (HPC71_13220), lpdA (HPC71_16560); multifunctional 2-oxoglutarate metabolism enzyme: HPC71_15070.
  2-Oxoadipate => Glutaryl-CoA. 2-Oxoadipate + CoA + NAD+ <=> Glutaryl-CoA + CO2 + NADH + H+ (R01933, EC 1.2.1.-). Catalysed by dihydrolipoyl dehydrogenase: lpdA.
  Pyruvate => Acetyl-CoA. Pyruvate + CoA + NAD+ <=> Acetyl-CoA + CO2 + NADH + H+ (R00209, EC 1.2.1.104). Catalysed by pyruvate dehydrogenase E1 component: aceE (HPC71_14085); dihydrolipoyl dehydrogenase: lpdA; pyruvate dehydrogenase E2 component (dihydrolipoyllysine-residue acetyltransferase): sucB (HPC71_02665), sucB (HPC71_13225), HPC71_19705.
  Pyruvate => Acetyl-CoA. 2 Reduced ferredoxin + Acetyl-CoA + CO2 + 2 H+ <=> 2 Oxidized ferredoxin + Pyruvate + CoA (R01196, EC 1.2.7.11). Catalysed by 2-oxoglutarate/2-oxoacid ferredoxin oxidoreductase subunit alpha: HPC71_02245; 2-oxoglutarate/2-oxoacid ferredoxin oxidoreductase subunit beta: HPC71_02240.
  3-Methyl-2-oxobutanoic acid => 2-Methylpropanoyl-CoA. 3-Methyl-2-oxobutanoic acid + CoA + NAD+ <=> 2-Methylpropanoyl-CoA + CO2 + NADH + H+ (R01210, EC 1.2.1.25). Catalysed by 2-oxoisovalerate dehydrogenase E1 component subunit alpha: pdhA (HPC71_19865); 2-oxoisovalerate dehydrogenase E1 component subunit beta: HPC71_19860; dihydrolipoyl dehydrogenase: lpdA; 2-oxoisovalerate dehydrogenase E1 component: HPC71_19710.
  (S)-3-Methyl-2-oxopentanoic acid => (S)-2-Methylbutanoyl-CoA. (S)-3-Methyl-2-oxopentanoic acid + CoA + NAD+ <=> (S)-2-Methylbutanoyl-CoA + CO2 + NADH + H+ (R03171, EC 1.2.1.25). Catalysed by 2-oxoisovalerate dehydrogenase E1 component subunit alpha: pdhA; 2-oxoisovalerate dehydrogenase E1 component subunit beta: HPC71_19860; dihydrolipoyl dehydrogenase: lpdA; 2-oxoisovalerate dehydrogenase E1 component: HPC71_19710.
  alpha-Isopropylmalate => (2R,3S)-3-Isopropylmalate. (2R,3S)-3-Isopropylmalate <=> alpha-Isopropylmalate (R10170, EC 4.2.1.33). Catalysed by 3-isopropylmalate/(R)-2-methylmalate dehydratase large subunit: leuC; 3-isopropylmalate/(R)-2-methylmalate dehydratase small subunit: leuD.
  4-Methyl-2-oxopentanoate => 3-Methylbutanoyl-CoA. 4-Methyl-2-oxopentanoate + CoA + NAD+ <=> 3-Methylbutanoyl-CoA + CO2 + NADH + H+ (R01651, EC 1.2.1.25). Catalysed by 2-oxoisovalerate dehydrogenase E1 component subunit alpha: pdhA; 2-oxoisovalerate dehydrogenase E1 component subunit beta: HPC71_19860; dihydrolipoyl dehydrogenase: lpdA; 2-oxoisovalerate dehydrogenase E1 component: HPC71_19710.
  2-(2'-Methylthio)ethylmalic acid <=> 3-(2'-Methylthio)ethylmalic acid (R08620, EC 4.2.1.170). Catalysed by 3-isopropylmalate/(R)-2-methylmalate dehydratase large subunit: leuC.
  2-(3'-Methylthio)propylmalic acid <=> 3-(3'-Methylthio)propylmalic acid (R08624, EC 4.2.1.170). Catalysed by 3-isopropylmalate/(R)-2-methylmalate dehydratase large subunit: leuC.
  2-(4'-Methylthio)butylmalic acid <=> 3-(4'-Methylthio)butylmalic acid (R08628, EC 4.2.1.170). Catalysed by 3-isopropylmalate/(R)-2-methylmalate dehydratase large subunit: leuC.
  2-(5'-Methylthio)pentylmalic acid <=> 3-(5'-Methylthio)pentylmalic acid (R08634, EC 4.2.1.170). Catalysed by 3-isopropylmalate/(R)-2-methylmalate dehydratase large subunit: leuC.
  2-(6'-Methylthio)hexylmalic acid <=> 3-(6'-Methylthio)hexylmalic acid (R08641, EC 4.2.1.170). Catalysed by 3-isopropylmalate/(R)-2-methylmalate dehydratase large subunit: leuC.
  2-(7'-Methylthio)heptylmalic acid <=> 3-(7'-Methylthio)heptylmalic acid (R08645, EC 4.2.1.170). Catalysed by 3-isopropylmalate/(R)-2-methylmalate dehydratase large subunit: leuC.

## Modules complete in this genome
  Valine/isoleucine biosynthesis, pyruvate => valine / 2-oxobutanoate => isoleucine (M00019)
  Ornithine biosynthesis, glutamate => ornithine (M00028)
  Citrate cycle, first carbon oxidation, oxaloacetate => 2-oxoglutarate (M00010)
  Citrate cycle, second carbon oxidation, 2-oxoglutarate => oxaloacetate (M00011)
  Leucine biosynthesis, 2-oxoisovalerate => 2-oxoisocaproate (M00432)
  Pyruvate oxidation, pyruvate => acetyl-CoA (M00307)
